One subsystem of Faecalibacterium_prausnitzii_SL3_3_fna_assembly_RAST_fbamodel_SEED_model (hzauzqy/Exogenous-Nutrients), a genome-scale metabolic model of Faecalibacterium prausnitzii: 4 reactions and 4 genes.
The model file names no subsystems; reactions are grouped by the subsystem or pathway that their identifiers have in BiGG, VMH, KEGG or MetaCyc, so a group may be only a fragment of its pathway.

1. S-(hydroxymethyl)glutathione synthase, EC 4.4.1.22
   GSH + Formaldehyde ⇌ S-(Hydroxymethyl)glutathione  (cytosol_0)
   Genes: unknown gene

2. ATP:D-fructose-6-phosphate 1-phosphotransferase, EC 2.7.1.11
   ATP + D-fructose-6-phosphate → H+ + ADP + D-fructose-1,6-bisphosphate  (cytosol_0)
   Genes: COBRAProtein11 or COBRAProtein10

3. D-Fructose-1,6-bisphosphate 1-phosphohydrolase, EC 3.1.3.11
   H2O + D-fructose-1,6-bisphosphate → Phosphate + D-fructose-6-phosphate  (cytosol_0)
   Genes: COBRAProtein21

4. D fructose 1 6 bisphosphate D glyceraldehyde 3 phosphate lyase glycerone phosphate forming, EC 4.1.2.13
   D-fructose-1,6-bisphosphate ⇌ Glyceraldehyde3-phosphate + Glycerone-phosphate  (cytosol_0)
   Genes: COBRAProtein40

Genes: COBRAProtein11, COBRAProtein10, COBRAProtein21, COBRAProtein40

Subsystem: Methane metabolism